KBase model GCF_000027345.1: Reactions with no subsystem
Organism: Mycoplasmoides pneumoniae M129
151 reactions and 116 genes.

1. DNA replication (rxn13783_c0)
   => DNA replication  (cytosol)
   Genes: MPN261 and MPN014 and MPN007 and MPN618 and MPN450 and MPN357 and MPN123 and MPN001 and MPN122 and MPN229 and MPN301 and MPN378 and MPN353 and MPN003 and MPN004 and MPN686 and MPN341 and MPN426 and MPN340 and MPN300

2. GramNegativeBiomass auto biomass (bio1_biomass)
   35.5403 H2O + 40.1102 ATP + 0.00309647 NAD + 0.00309647 NADP + 0.00309647 CoA + 0.00309647 FAD + 0.00309647 Pyridoxal phosphate + 0.00309647 S-Adenosyl-L-methionine + 0.219088 L-Glutamate + 0.00309647 Heme + 0.00309647 Mn2+ + 0.50987 Glycine + 0.00309647 Zn2+ + 0.427934 L-Alanine + 0.135407 GTP + 0.285438 L-Lysine + 0.200831 L-Aspartate + 0.00309647 GSH + 0.00309647 Sulfate + 0.246697 L-Arginine + 0.0841036 CTP + 0.219088 L-Glutamine + 0.179456 L-Serine + 0.00309647 TPP + 0.00309647 Cu2+ + 0.127801 L-Methionine + 0.0908319 UTP + 0.00309647 Ca2+ + 0.0472019 L-Tryptophan + 0.154519 L-Phenylalanine + 0.120677 L-Tyrosine + 0.0761465 L-Cysteine + 0.00309647 Tetrahydrofolate + 0.00309647 Cl- + 0.375389 L-Leucine + 0.0192268 dATP + 0.00309647 Putrescine + 0.0792636 L-Histidine + 0.184355 L-Proline + 0.200831 L-Asparagine + 0.00309647 Co2+ + 0.352233 L-Valine + 0.211073 L-Threonine + 0.00309647 Calomide + 0.00309647 10-Formyltetrahydrofolate + 0.00309647 K+ + 0.00309647 Riboflavin + 0.0128179 dGTP + 0.00309647 Mg + 0.00309647 Spermidine + 0.241799 L-Isoleucine + 0.00309647 5-Methyltetrahydrofolate + 0.0128179 dCTP + 0.0192268 TTP + 0.00309647 Siroheme + 0.0250106 Bactoprenyl diphosphate + 0.00309647 Fe2+ + 0.00309647 fe3 + 0.00309647 ACP + 0.00309647 2-Demethylmenaquinone 8 + 0.0250106 core oligosaccharide lipid A + 0.00309647 Menaquinone 8 + 0.010648 phosphatidylethanolamine dioctadecanoyl + 0.010648 Phosphatidylglycerol dioctadecanoyl + 0.00309647 Ubiquinone-8 + 0.0250106 Peptidoglycan polymer (n subunits) + 0.010648 Diisoheptadecanoylphosphatidylethanolamine + 0.010648 Dianteisoheptadecanoylphosphatidylethanolamine + 0.010648 Diisoheptadecanoylphosphatidylglycerol + 0.010648 Dianteisoheptadecanoylphosphatidylglycerol + 0.010648 Stearoylcardiolipin (B. subtilis) + 0.010648 Isoheptadecanoylcardiolipin (B. subtilis) + 0.010648 Anteisoheptadecanoylcardiolipin (B. subtilis) + Protein biosynthesis + DNA replication + RNA transcription => 40 ADP + 39.9969 Phosphate + 0.484607 PPi + 40 H+ + 0.00309647 Dimethylbenzimidazole + 0.00309647 Cobinamide + Biomass + 0.00309647 apo-ACP + 0.0250106 Peptidoglycan polymer (n-1 subunits)  (cytosol)

3. Peptidoglycan subunit synthesis (rxn10199_c0)
   Undecaprenyl-diphospho-N-acetylmuramoyl--N-acetylglucosamine-L-ala-D-glu-meso-2-6-diaminopimeloyl-D-ala-D-ala + Peptidoglycan polymer (n-1 subunits) => Bactoprenyl diphosphate + Peptidoglycan polymer (n subunits)  (cytosol)

4. aminopeptidase (rxn12637_c0), EC 3.4.13.18
   H2O + gly-asp-L <=> Glycine + L-Aspartate  (cytosol)
   Genes: MPN186 or MPN572 or MPN470

5. Gly-Phe aminopeptidase (rxn12846_c0), EC 3.4.11.2
   H2O + Gly-Phe <=> Glycine + L-Phenylalanine  (cytosol)
   Genes: MPN186 or MPN572 or MPN470

6. aminopeptidase (rxn12641_c0), EC 3.4.13.18
   H2O + L-alanylglycine <=> Glycine + L-Alanine  (cytosol)
   Genes: MPN186 or MPN572 or MPN470

7. Gly-Try aminopeptidase (rxn12847_c0), EC 3.4.11.2
   H2O + Gly-Tyr <=> Glycine + L-Tyrosine  (cytosol)
   Genes: MPN186 or MPN572 or MPN470

8. aminopeptidase (rxn12646_c0), EC 3.4.13.18
   H2O + Gly-Gln <=> Glycine + L-Glutamine  (cytosol)
   Genes: MPN186 or MPN572 or MPN470

9. Gly-Cys aminopeptidase (rxn12844_c0), EC 3.4.11.2
   H2O + Gly-Cys <=> Glycine + L-Cysteine  (cytosol)
   Genes: MPN186 or MPN572 or MPN470

10. methionyl aminopeptidase (rxn12634_c0)
   H2O + gly-glu-L <=> L-Glutamate + Glycine  (cytosol)
   Genes: MPN186 or MPN572 or MPN470

11. methionyl aminopeptidase (rxn12640_c0)
   H2O + ala-L-glu-L <=> L-Glutamate + L-Alanine  (cytosol)
   Genes: MPN186 or MPN572 or MPN470

12. Carbamoyl-phosphate synthase arginine-specific large chain (rxn12881_c0)
   2 ADP + Phosphate + L-Glutamate + 3 H+ + Carbamoylphosphate => 2 H2O + 2 ATP + CO2 + L-Glutamine  (cytosol)

13. aminopeptidase (rxn12639_c0), EC 3.4.13.18
   H2O + Ala-Gln <=> L-Alanine + L-Glutamine  (cytosol)
   Genes: MPN186 or MPN572 or MPN470

14. methionyl aminopeptidase (rxn12644_c0)
   H2O + ala-L-Thr-L <=> L-Alanine + L-Threonine  (cytosol)
   Genes: MPN186 or MPN572 or MPN470

15. aminopeptidase (rxn12633_c0), EC 3.4.13.18
   H2O + ala-L-asp-L <=> L-Alanine + L-Aspartate  (cytosol)
   Genes: MPN186 or MPN572 or MPN470

16. aminopeptidase (rxn12642_c0), EC 3.4.13.18
   H2O + Ala-His <=> L-Alanine + L-Histidine  (cytosol)
   Genes: MPN186 or MPN572 or MPN470

17. methionyl aminopeptidase (rxn12636_c0)
   H2O + H+ + met-L-ala-L <=> L-Alanine + L-Methionine  (cytosol)
   Genes: MPN186 or MPN572 or MPN470

18. rxn00281 (rxn00281_c0), EC 2.3.1.-
   Acetyl-CoA + L-Alanine => CoA + 2-Amino-4-oxopentanoate  (cytosol)

19. aminopeptidase (rxn12635_c0), EC 3.4.13.18
   H2O + Gly-Met <=> Glycine + L-Methionine  (cytosol)
   Genes: MPN186 or MPN572 or MPN470

20. Gly-Leu aminopeptidase (rxn12845_c0), EC 3.4.11.2
   H2O + Gly-Leu <=> Glycine + L-Leucine  (cytosol)
   Genes: MPN186 or MPN572 or MPN470

21. methionyl aminopeptidase (rxn12645_c0)
   H2O + gly-asn-L <=> Glycine + L-Asparagine  (cytosol)
   Genes: MPN186 or MPN572 or MPN470

22. Threonine dehydrogenase (rxn13143_c0)
   NADH + Acetate + Glycine + 2 H+ => H2O + NAD + L-Threonine  (cytosol)

23. L-Aspartate:ammonia ligase (ADP-forming) (rxn00339_c0), EC 6.3.1.4
   ATP + NH3 + L-Aspartate => ADP + Phosphate + H+ + L-Asparagine  (cytosol)

24. anteisopentadecanoyl-glycerol-3-phosphate O-acyltransferase (rxn10209_c0), EC 2.3.1.15
   Glycerol-3-phosphate + fa4coa => CoA + 1-anteisopentadecanoyl-sn-glycerol 3-phosphate  (cytosol)
   Genes: MPN350 and MPN546

25. anteisopentadecanoyl-1-acylglycerol-3-phosphate O-acyltransferase (rxn10218_c0), EC 2.3.1.51
   fa4coa + 1-anteisopentadecanoyl-sn-glycerol 3-phosphate => CoA + H+ + 1,2-dianteisopentadecanoyl-sn-glycerol 3-phosphate  (cytosol)
   Genes: MPN299

26. anteisopentadecanoyl-phosphatidate cytidylyltransferase (rxn10224_c0), EC 2.7.7.41
   CTP + 1,2-dianteisopentadecanoyl-sn-glycerol 3-phosphate <=> PPi + H+ + CDP-1,2-dianteisopentadecanoylglycerol  (cytosol)
   Genes: MPN637

27. anteisopentadecanoyl-CDPdiacylglycerol:sn-glycerol-3-phosphate 3-phosphatidyltransferase (rxn10263_c0), EC 2.7.8.5
   Glycerol-3-phosphate + CDP-1,2-dianteisopentadecanoylglycerol <=> CMP + Dianteisopentadecanoylphosphatidylglycerophosphate  (cytosol)
   Genes: MPN253

28. NAD kinase (dTTP) (rxn10060_c0), EC 2.7.1.23
   NAD + TTP <=> NADP + H+ + dTDP  (cytosol)
   Genes: MPN267

29. methionyl aminopeptidase (rxn12638_c0)
   H2O + gly-pro-L => Glycine + L-Proline  (cytosol)
   Genes: MPN186 or MPN572 or MPN470

30. stearoyl-1-acylglycerol-3-phosphate O-acyltransferase (rxn10213_c0), EC 2.3.1.51
   H+ + strcoa + 1-octadecanoyl-sn-glycerol 3-phosphate => CoA + 1,2-dioctadecanoyl-sn-glycerol 3-phosphate  (cytosol)
   Genes: MPN299

31. isopentadecanoyl-glycerol-3-phosphate O-acyltransferase (rxn10208_c0), EC 2.3.1.15
   Glycerol-3-phosphate + fa3coa => CoA + 1-isopentadecanoyl-sn-glycerol 3-phosphate  (cytosol)
   Genes: MPN350 and MPN546

32. isopentadecanoyl-1-acylglycerol-3-phosphate O-acyltransferase (rxn10217_c0), EC 2.3.1.51
   fa3coa + 1-isopentadecanoyl-sn-glycerol 3-phosphate => CoA + H+ + 1,2-diisopentadecanoyl-sn-glycerol 3-phosphate  (cytosol)
   Genes: MPN299

33. isopentadecanoyl-phosphatidate cytidylyltransferase (rxn10223_c0), EC 2.7.7.41
   CTP + 1,2-diisopentadecanoyl-sn-glycerol 3-phosphate <=> PPi + H+ + CDP-1,2-diisopentadecanoylglycerol  (cytosol)
   Genes: MPN637

34. isopentadecanoyl-CDPdiacylglycerol:sn-glycerol-3-phosphate 3-phosphatidyltransferase (rxn10262_c0), EC 2.7.8.5
   Glycerol-3-phosphate + CDP-1,2-diisopentadecanoylglycerol <=> CMP + Diisopentadecanoylphosphatidylglycerophosphate  (cytosol)
   Genes: MPN253

35. guanylate kinase (GMP:dATP) (rxn09562_c0)
   H+ + dATP + GMP <=> GDP + dADP  (cytosol)
   Genes: MPN246

36. RNA transcription (rxn13784_c0)
   => RNA transcription  (cytosol)
   Genes: MPN659 and MPN681 and MPN191 and MPN515 and MPN154 and MPN545 and MPN352 and MPN516

37. aminopeptidase (rxn12643_c0), EC 3.4.13.18
   H2O + Ala-Leu => L-Alanine + L-Leucine  (cytosol)
   Genes: MPN186 or MPN572 or MPN470

38. Protein biosynthesis (rxn13782_c0)
   => Protein biosynthesis  (cytosol)
   Genes: MPN069 and MPN177 and MPN182 and MPN616 and MPN231 and MPN181 and MPN622 and MPN173 and MPN669 and MPN418 and MPN265 and MPN384 and MPN252 and MPN325 and MPN105 and MPN541 and MPN553 and MPN226 and MPN171 and MPN166 and MPN327 and MPN277 and MPN356 and MPN190 and MPN192 and MPN116 and MPN168 and MPN106 and MPN682 and MPN228 and MPN543 and MPN117 and MPN230 and MPN238 and MPN164 and MPN617 and MPN005 and MPN237 and MPN360 and MPN222 and MPN175 and MPN178 and MPN188 and MPN179 and MPN296 and MPN538 and MPN658 and MPN624 and MPN170 and MPN167 and MPN556 and MPN520 and MPN169 and MPN180 and MPN225 and MPN174 and MPN471 and MPN539 and MPN446 and MPN678 and MPN236 and MPN660 and MPN480 and MPN023 and MPN045 and MPN208 and MPN165 and MPN172 and MPN189 and MPN540 and MPN220 and MPN046 and MPN183 and MPN176

39. isotetradecanoyl-glycerol-3-phosphate O-acyltransferase (rxn10207_c0), EC 2.3.1.15
   Glycerol-3-phosphate + fa1coa => CoA + 1-isotetradecanoyl-sn-glycerol 3-phosphate  (cytosol)
   Genes: MPN350 and MPN546

40. isotetradecanoyl-1-acylglycerol-3-phosphate O-acyltransferase (rxn10216_c0), EC 2.3.1.51
   fa1coa + 1-isotetradecanoyl-sn-glycerol 3-phosphate => CoA + H+ + 1,2-diisotetradecanoyl-sn-glycerol 3-phosphate  (cytosol)
   Genes: MPN299

41. isotetradecanoyl-phosphatidate cytidylyltransferase (rxn10222_c0), EC 2.7.7.41
   CTP + 1,2-diisotetradecanoyl-sn-glycerol 3-phosphate <=> PPi + H+ + CDP-1,2-diisotetradecanoylglycerol  (cytosol)
   Genes: MPN637

42. isotetradecanoyl-CDPdiacylglycerol:sn-glycerol-3-phosphate 3-phosphatidyltransferase (rxn10261_c0), EC 2.7.8.5
   Glycerol-3-phosphate + CDP-1,2-diisotetradecanoylglycerol <=> CMP + Diisotetradecanoylphosphatidylglycerophosphate  (cytosol)
   Genes: MPN253

43. myristoyl-glycerol-3-phosphate O-acyltransferase (rxn10203_c0), EC 2.3.1.15
   Glycerol-3-phosphate + Myristoyl-CoA => CoA + 1-tetradecanoyl-sn-glycerol 3-phosphate  (cytosol)
   Genes: MPN350 and MPN546

44. myristoyl-1-acylglycerol-3-phosphate O-acyltransferase (rxn10212_c0), EC 2.3.1.51
   H+ + Myristoyl-CoA + 1-tetradecanoyl-sn-glycerol 3-phosphate => CoA + 1,2-ditetradecanoyl-sn-glycerol 3-phosphate  (cytosol)
   Genes: MPN299

45. rxn04132 (rxn04132_c0)
   H2O + 5-Hydroxyisourate => CO2 + H+ + (R)-Allantoin  (cytosol)

46. isohexadecanoyl-glycerol-3-phosphate O-acyltransferase (rxn10210_c0), EC 2.3.1.15
   Glycerol-3-phosphate + fa6coa => CoA + 1-isohexadecanoyl-sn-glycerol 3-phosphate  (cytosol)
   Genes: MPN350 and MPN546

47. isohexadecanoyl-1-acylglycerol-3-phosphate O-acyltransferase (rxn10219_c0), EC 2.3.1.51
   fa6coa + 1-isohexadecanoyl-sn-glycerol 3-phosphate => CoA + H+ + 1,2-diisohexadecanoyl-sn-glycerol 3-phosphate  (cytosol)
   Genes: MPN299

48. isohexadecanoyl-phosphatidate cytidylyltransferase (rxn10225_c0), EC 2.7.7.41
   CTP + 1,2-diisohexadecanoyl-sn-glycerol 3-phosphate <=> PPi + H+ + CDP-1,2-diisohexadecanoylglycerol  (cytosol)
   Genes: MPN637

49. isohexadecanoyl-CDPdiacylglycerol:sn-glycerol-3-phosphate 3-phosphatidyltransferase (rxn10264_c0), EC 2.7.8.5
   Glycerol-3-phosphate + CDP-1,2-diisohexadecanoylglycerol <=> CMP + Diisohexadecanoylphosphatidylglycerophosphate  (cytosol)
   Genes: MPN253

50. glycerol-3-phosphate: acyl-coa acyltransferase (16:0) (rxn10202_c0), EC 2.3.1.15
   H+ + Glycerol-3-phosphate + Palmitoyl-CoA => CoA + 1-hexadecanoyl-sn-glycerol 3-phosphate  (cytosol)
   Genes: MPN350 and MPN546

51. palmitoyl-1-acylglycerol-3-phosphate O-acyltransferase (rxn10211_c0), EC 2.3.1.51
   Palmitoyl-CoA + 1-hexadecanoyl-sn-glycerol 3-phosphate => CoA + 1,2-dihexadecanoyl-sn-glycerol 3-phosphate  (cytosol)
   Genes: MPN299

52. D-glucose-6-phosphate aldose-ketose-isomerase (rxn00558_c0), EC 5.3.1.9
   D-glucose-6-phosphate <=> D-fructose-6-phosphate  (cytosol)
   Genes: MPN250

53. Glucosamine-6-phosphate deaminase (rxn13141_c0)
   NH3 + D-fructose-6-phosphate => H2O + D-Glucosamine1-phosphate  (cytosol)

54. Dihydrolipoamide:NAD+ oxidoreductase (rxn01241_c0), EC 1.8.1.4
   NAD + Dihydrolipoamide <=> NADH + H+ + Lipoamide  (cytosol)
   Genes: MPN390

55. rxn04133 (rxn04133_c0)
   H2O + 5-Hydroxyisourate => CO2 + H+ + Allantoin  (cytosol)

56. ATP:D-arabinose 5-phosphotransferase (rxn01148_c0), EC 2.7.1.54
   ADP + H+ + D-Arabinose5-phosphate => ATP + D-Arabinose  (cytosol)

57. 3-deoxy-D-manno-octulosonate D-arabinose-lyase (pyruvate-forming) (rxn01151_c0), EC 4.1.2.23
   Pyruvate + D-Arabinose => KDO  (cytosol)

58. (S)-2-methylbutanoyl-CoA:oxygen 2,3-oxidoreductase (rxn02268_c0), EC 1.3.99.2
   2 H2O + 2 Tiglyl-CoA => O2 + 2 2-Methylbutyryl-CoA  (cytosol)

59. 2-methylbutanoyl-CoA:[acyl-carrier-protein] transferase (rxn05358_c0), EC 2.3.1.0
   2-Methylbutyryl-CoA + ACP => CoA + H+ + 2-methylbutyryl-ACP  (cytosol)

60. 4-methyl-3-oxo-hexanoyl-ACP:malonyl-[acyl-carrier-protein] C-acyltransferase (decarboxylating) (rxn05359_c0), EC 2.3.1.0
   Malonyl-acyl-carrierprotein- + 2-methylbutyryl-ACP => CO2 + ACP + 4-methyl-3-oxo-hexanoyl-ACP  (cytosol)

61. 3-methylbutanoyl-CoA:[acyl-carrier-protein] transferase (rxn05383_c0), EC 2.3.1.0
   Isovaleryl-CoA + ACP => CoA + H+ + isovaleryl-ACP  (cytosol)

62. 3-methylbutanoyl-ACP:malonyl-[acyl-carrier-protein] C-acyltransferase (decarboxylating) (rxn05384_c0), EC 2.3.1.0
   Malonyl-acyl-carrierprotein- + isovaleryl-ACP => CO2 + ACP + 5-methyl-3-oxo-hexanoyl-ACP  (cytosol)

63. 5-methyl-3-oxo-hexanoyl-ACP:NADP+ oxidoreductase (rxn05385_c0), EC 1.1.1.0
   NADPH + H+ + 5-methyl-3-oxo-hexanoyl-ACP => NADP + 5-methyl-3-hydroxy-hexanoyl-ACP  (cytosol)

64. 5-methyl-3-hydroxy-hexanoyl-ACP hydro-lyase (rxn05386_c0), EC 4.2.1.0
   5-methyl-3-hydroxy-hexanoyl-ACP => H2O + 5-methyl-trans-hex-2-enoyl-ACP  (cytosol)

65. 5-methyl-trans-hex-2-enoyl-ACP:NAD+ oxidoreductase (A-specific) (rxn05439_c0), EC 1.3.1.0
   NADH + H+ + 5-methyl-trans-hex-2-enoyl-ACP => NAD + 5-methyl-hexanoyl-ACP  (cytosol)

66. 5-methyl-hexanoyl-ACP:malonyl-[acyl-carrier-protein] C-acyltransferase (decarboxylating) (rxn05388_c0), EC 2.3.1.0
   Malonyl-acyl-carrierprotein- + 5-methyl-hexanoyl-ACP => CO2 + ACP + 7-methyl-3-oxo-octanoyl-ACP  (cytosol)

67. 7-methyl-3-oxo-octanoyl-ACP:NADP+ oxidoreductase (rxn05389_c0), EC 1.1.1.0
   NADPH + H+ + 7-methyl-3-oxo-octanoyl-ACP => NADP + 7-methyl-3-hydroxy-octanoyl-ACP  (cytosol)

68. 7-methyl-3-hydroxy-octanoyl-ACP hydro-lyase (rxn05390_c0), EC 4.2.1.0
   7-methyl-3-hydroxy-octanoyl-ACP => H2O + 7-methyl-trans-oct-2-enoyl-ACP  (cytosol)

69. 7-methyl-trans-oct-2-enoyl-ACP:NAD+ oxidoreductase (A-specific) (rxn05440_c0), EC 1.3.1.0
   NADH + H+ + 7-methyl-trans-oct-2-enoyl-ACP => NAD + 7-methyl-octanoyl-ACP  (cytosol)

70. 7-methyl-octanoyl-ACP:malonyl-[acyl-carrier-protein] C-acyltransferase (decarboxylating) (rxn05392_c0), EC 2.3.1.0
   Malonyl-acyl-carrierprotein- + 7-methyl-octanoyl-ACP => CO2 + ACP + 9-methyl-3-oxo-decanoyl-ACP  (cytosol)

71. 9-methyl-3-oxo-decanoyl-ACP:NADP+ oxidoreductase (rxn05393_c0), EC 1.1.1.0
   NADPH + H+ + 9-methyl-3-oxo-decanoyl-ACP => NADP + 9-methyl-3-hydroxy-decanoyl-ACP  (cytosol)

72. 9-methyl-3-hydroxy-decanoyl-ACP hydro-lyase (rxn05394_c0), EC 4.2.1.0
   9-methyl-3-hydroxy-decanoyl-ACP => H2O + 9-methyl-trans-dec-2-enoyl-ACP  (cytosol)

73. 9-methyl-trans-dec-2-enoyl-ACP:NAD+ oxidoreductase (A-specific) (rxn05441_c0), EC 1.3.1.0
   NADH + H+ + 9-methyl-trans-dec-2-enoyl-ACP => NAD + 9-methyl-decanoyl-ACP  (cytosol)

74. 9-methyl-decanoyl-ACP:malonyl-[acyl-carrier-protein] C-acyltransferase (decarboxylating) (rxn05396_c0), EC 2.3.1.0
   Malonyl-acyl-carrierprotein- + 9-methyl-decanoyl-ACP => CO2 + ACP + 11-methyl-3-oxo-dodecanoyl-ACP  (cytosol)

75. 11-methyl-3-oxo-dodecanoyl-ACP:NADP+ oxidoreductase (rxn05397_c0), EC 1.1.1.0
   NADPH + H+ + 11-methyl-3-oxo-dodecanoyl-ACP => NADP + 11-methyl-3-hydroxy-dodecanoyl-ACP  (cytosol)

76. 11-methyl-3-hydroxy-dodecanoyl-ACP hydro-lyase (rxn05398_c0), EC 4.2.1.0
   11-methyl-3-hydroxy-dodecanoyl-ACP => H2O + 11-methyl-trans-dodec-2-enoyl-ACP  (cytosol)

77. 11-methyl-trans-dodec-2-enoyl-ACP:NAD+ oxidoreductase (A-specific) (rxn05442_c0), EC 1.3.1.0
   NADH + H+ + 11-methyl-trans-dodec-2-enoyl-ACP => NAD + 11-methyl-dodecanoyl-ACP  (cytosol)

78. 11-methyl-dodecanoyl-ACP:malonyl-[acyl-carrier-protein] C-acyltransferase (decarboxylating) (rxn05400_c0), EC 2.3.1.0
   Malonyl-acyl-carrierprotein- + 11-methyl-dodecanoyl-ACP => CO2 + ACP + 13-methyl-3-oxo-tetra-decanoyl-ACP  (cytosol)

79. 13-methyl-3-oxo-tetra-decanoyl-ACP:NADP+ oxidoreductase (rxn05401_c0), EC 1.1.1.0
   NADPH + H+ + 13-methyl-3-oxo-tetra-decanoyl-ACP => NADP + 13-methyl-3-hydroxy-tetra-decanoyl-ACP  (cytosol)

80. 13-methyl-3-hydroxy-tetra-decanoyl-ACP hydro-lyase (rxn05402_c0), EC 4.2.1.0
   13-methyl-3-hydroxy-tetra-decanoyl-ACP => H2O + 13-methyl-trans-tetra-dec-2-enoyl-ACP  (cytosol)

81. 13-methyl-trans-tetra-dec-2-enoyl-ACP:NAD+ oxidoreductase (A-specific) (rxn05443_c0), EC 1.3.1.0
   NADH + H+ + 13-methyl-trans-tetra-dec-2-enoyl-ACP => NAD + 13-methyl-tetra-decanoyl-ACP  (cytosol)

82. 13-methyl-tetra-decanoyl-ACP:malonyl-[acyl-carrier-protein] C-acyltransferase (decarboxylating) (rxn05404_c0), EC 2.3.1.0
   Malonyl-acyl-carrierprotein- + 13-methyl-tetra-decanoyl-ACP => CO2 + ACP + 15-methyl-3-oxo-hexa-decanoyl-ACP  (cytosol)

83. 15-methyl-3-oxo-hexa-decanoyl-ACP:NADP+ oxidoreductase (rxn05405_c0), EC 1.1.1.0
   NADPH + H+ + 15-methyl-3-oxo-hexa-decanoyl-ACP => NADP + 15-methyl-3-hydroxy-hexa-decanoyl-ACP  (cytosol)

84. 15-methyl-3-hydroxy-hexa-decanoyl-ACP hydro-lyase (rxn05406_c0), EC 4.2.1.0
   15-methyl-3-hydroxy-hexa-decanoyl-ACP => H2O + 15-methyl-trans-hexa-dec-2-enoyl-ACP  (cytosol)

85. 15-methyl-trans-hexa-dec-2-enoyl-ACP:NAD+ oxidoreductase (A-specific) (rxn05444_c0), EC 1.3.1.0
   NADH + H+ + 15-methyl-trans-hexa-dec-2-enoyl-ACP => NAD + 15-methyl-hexa-decanoyl-ACP  (cytosol)

86. 15-methyl-hexa-decanoyl-ACP:[acyl-carrier-protein] transferase (rxn05454_c0), EC 2.3.1.0
   CoA + 2 H+ + 15-methyl-hexa-decanoyl-ACP => fa11coa + ACP  (cytosol)

87. isoheptadecanoyl-glycerol-3-phosphate O-acyltransferase (rxn10205_c0), EC 2.3.1.15
   Glycerol-3-phosphate + fa11coa => CoA + 1-isoheptadecanoyl-sn-glycerol 3-phosphate  (cytosol)
   Genes: MPN350 and MPN546

88. isoheptadecanoyl-1-acylglycerol-3-phosphate O-acyltransferase (rxn10214_c0), EC 2.3.1.51
   fa11coa + 1-isoheptadecanoyl-sn-glycerol 3-phosphate => CoA + H+ + 1,2-diisoheptadecanoyl-sn-glycerol 3-phosphate  (cytosol)
   Genes: MPN299

89. isoheptadecanoyl-phosphatidate cytidylyltransferase (rxn10220_c0), EC 2.7.7.41
   CTP + 1,2-diisoheptadecanoyl-sn-glycerol 3-phosphate <=> PPi + H+ + CDP-1,2-diisoheptadecanoylglycerol  (cytosol)
   Genes: MPN637

90. isoheptadecanoyl-CDPdiacylglycerol:sn-glycerol-3-phosphate 3-phosphatidyltransferase (rxn10259_c0), EC 2.7.8.5
   Glycerol-3-phosphate + CDP-1,2-diisoheptadecanoylglycerol <=> CMP + Diisoheptadecanoylphosphatidylglycerophosphate  (cytosol)
   Genes: MPN253

91. isoheptadecanoyl-Phosphatidylglycerophosphate phosphohydrolase (rxn10265_c0), EC 3.1.3.27
   H2O + Diisoheptadecanoylphosphatidylglycerophosphate => Phosphate + H+ + Diisoheptadecanoylphosphatidylglycerol  (cytosol)

92. isoheptadecanoyl-cardiolipin synthase (rxn10337_c0)
   2 Diisoheptadecanoylphosphatidylglycerol => Glycerol + Isoheptadecanoylcardiolipin (B. subtilis)  (cytosol)

93. isoheptadecanoyl-CDPdiacylglycerol-serine O-phosphatidyltransferase (rxn10226_c0), EC 2.7.8.8
   L-Serine + CDP-1,2-diisoheptadecanoylglycerol => CMP + 2 H+ + Diisoheptadecanoylphosphatidylserine  (cytosol)

94. isoheptadecanoyl-phosphatidylserine decarboxylase (rxn10232_c0), EC 4.1.1.65
   2 H+ + Diisoheptadecanoylphosphatidylserine => CO2 + Diisoheptadecanoylphosphatidylethanolamine  (cytosol)

95. 4-methyl-3-oxo-hexanoyl-ACP:NADP+ oxidoreductase (rxn05360_c0), EC 1.1.1.0
   NADPH + H+ + 4-methyl-3-oxo-hexanoyl-ACP => NADP + 4-methyl-3-hydroxy-hexanoyl-ACP  (cytosol)

96. 4-methyl-3-hydroxy-hexanoyl-ACP hydro-lyase (rxn05361_c0), EC 4.2.1.0
   4-methyl-3-hydroxy-hexanoyl-ACP => H2O + 4-methyl-trans-hex-2-enoyl-ACP  (cytosol)

97. 4-methyl-trans-hex-2-enoyl-ACP:NAD+ oxidoreductase (A-specific) (rxn05433_c0), EC 1.3.1.0
   NADH + H+ + 4-methyl-trans-hex-2-enoyl-ACP => NAD + 4-methyl-hexanoyl-ACP  (cytosol)

98. 4-methyl-hexanoyl-ACP:malonyl-[acyl-carrier-protein] C-acyltransferase (decarboxylating) (rxn05363_c0), EC 2.3.1.0
   Malonyl-acyl-carrierprotein- + 4-methyl-hexanoyl-ACP => CO2 + ACP + 6-methyl-3-oxo-octanoyl-ACP  (cytosol)

99. 6-methyl-3-oxo-octanoyl-ACP:NADP+ oxidoreductase (rxn05364_c0), EC 1.1.1.0
   NADPH + H+ + 6-methyl-3-oxo-octanoyl-ACP => NADP + 6-methyl-3-hydroxy-octanoyl-ACP  (cytosol)

100. 6-methyl-3-hydroxy-octanoyl-ACP hydro-lyase (rxn05365_c0), EC 4.2.1.0
   6-methyl-3-hydroxy-octanoyl-ACP => H2O + 6-methyl-trans-oct-2-enoyl-ACP  (cytosol)

101. 6-methyl-trans-oct-2-enoyl-ACP:NAD+ oxidoreductase (A-specific) (rxn05434_c0), EC 1.3.1.0
   NADH + H+ + 6-methyl-trans-oct-2-enoyl-ACP => NAD + 6-methyl-octanoyl-ACP  (cytosol)

102. 6-methyl-octanoyl-ACP:malonyl-[acyl-carrier-protein] C-acyltransferase (decarboxylating) (rxn05367_c0), EC 2.3.1.0
   Malonyl-acyl-carrierprotein- + 6-methyl-octanoyl-ACP => CO2 + ACP + 8-methyl-3-oxo-decanoyl-ACP  (cytosol)

103. 8-methyl-3-oxo-decanoyl-ACP:NADP+ oxidoreductase (rxn05368_c0), EC 1.1.1.0
   NADPH + H+ + 8-methyl-3-oxo-decanoyl-ACP => NADP + 8-methyl-3-hydroxy-decanoyl-ACP  (cytosol)

104. 8-methyl-3-hydroxy-decanoyl-ACP hydro-lyase (rxn05369_c0), EC 4.2.1.0
   8-methyl-3-hydroxy-decanoyl-ACP => H2O + 8-methyl-trans-dec-2-enoyl-ACP  (cytosol)

105. 8-methyl-trans-dec-2-enoyl-ACP:NAD+ oxidoreductase (A-specific) (rxn05435_c0), EC 1.3.1.0
   NADH + H+ + 8-methyl-trans-dec-2-enoyl-ACP => NAD + 8-methyl-decanoyl-ACP  (cytosol)

106. 8-methyl-decanoyl-ACP:malonyl-[acyl-carrier-protein] C-acyltransferase (decarboxylating) (rxn05371_c0), EC 2.3.1.0
   Malonyl-acyl-carrierprotein- + 8-methyl-decanoyl-ACP => CO2 + ACP + 10-methyl-3-oxo-dodecanoyl-ACP  (cytosol)

107. 10-methyl-3-oxo-dodecanoyl-ACP:NADP+ oxidoreductase (rxn05372_c0), EC 1.1.1.0
   NADPH + H+ + 10-methyl-3-oxo-dodecanoyl-ACP => NADP + 10-methyl-3-hydroxy-dodecanoyl-ACP  (cytosol)

108. 10-methyl-3-hydroxy-dodecanoyl-ACP hydro-lyase (rxn05373_c0), EC 4.2.1.0
   10-methyl-3-hydroxy-dodecanoyl-ACP => H2O + 10-methyl-trans-dodec-2-enoyl-ACP  (cytosol)

109. 10-methyl-trans-dodec-2-enoyl-ACP:NADP+ oxidoreductase (A-specific) (rxn05374_c0), EC 1.3.1.0
   NADPH + H+ + 10-methyl-trans-dodec-2-enoyl-ACP => NADP + 10-methyl-dodecanoyl-ACP  (cytosol)

110. 10-methyl-dodecanoyl-ACP:malonyl-[acyl-carrier-protein] C-acyltransferase (decarboxylating) (rxn05375_c0), EC 2.3.1.0
   Malonyl-acyl-carrierprotein- + 10-methyl-dodecanoyl-ACP => CO2 + ACP + 12-methyl-3-oxo-tetra-decanoyl-ACP  (cytosol)

111. 12-methyl-3-oxo-tetra-decanoyl-ACP:NADP+ oxidoreductase (rxn05376_c0), EC 1.1.1.0
   NADPH + H+ + 12-methyl-3-oxo-tetra-decanoyl-ACP => NADP + 12-methyl-3-hydroxy-tetra-decanoyl-ACP  (cytosol)

112. 12-methyl-3-hydroxy-tetra-decanoyl-ACP hydro-lyase (rxn05377_c0), EC 4.2.1.0
   12-methyl-3-hydroxy-tetra-decanoyl-ACP => H2O + 12-methyl-trans-tetra-dec-2-enoyl-ACP  (cytosol)

113. 12-methyl-trans-tetra-dec-2-enoyl-ACP:NAD+ oxidoreductase (A-specific) (rxn05437_c0), EC 1.3.1.0
   NADH + H+ + 12-methyl-trans-tetra-dec-2-enoyl-ACP => NAD + 12-methyl-tetra-decanoyl-ACP  (cytosol)

114. 12-methyl-tetra-decanoyl-ACP:malonyl-[acyl-carrier-protein] C-acyltransferase (decarboxylating) (rxn05379_c0), EC 2.3.1.0
   Malonyl-acyl-carrierprotein- + 12-methyl-tetra-decanoyl-ACP => CO2 + ACP + 14-methyl-3-oxo-hexa-decanoyl-ACP  (cytosol)

115. 14-methyl-3-oxo-hexa-decanoyl-ACP:NADP+ oxidoreductase (rxn05380_c0), EC 1.1.1.0
   NADPH + H+ + 14-methyl-3-oxo-hexa-decanoyl-ACP => NADP + 14-methyl-3-hydroxy-hexa-decanoyl-ACP  (cytosol)

116. 14-methyl-3-hydroxy-hexa-decanoyl-ACP hydro-lyase (rxn05381_c0), EC 4.2.1.0
   14-methyl-3-hydroxy-hexa-decanoyl-ACP => H2O + 14-methyl-trans-hexa-dec-2-enoyl-ACP  (cytosol)

117. 14-methyl-trans-hexa-dec-2-enoyl-ACP:NADP+ oxidoreductase (A-specific) (rxn05382_c0), EC 1.3.1.0
   NADPH + H+ + 14-methyl-trans-hexa-dec-2-enoyl-ACP => NADP + 14-methyl-hexa-decanoyl-ACP  (cytosol)

118. 14-methyl-hexa-decanoyl-ACP:[acyl-carrier-protein] transferase (rxn05452_c0), EC 2.3.1.0
   CoA + 2 H+ + 14-methyl-hexa-decanoyl-ACP => fa12coa + ACP  (cytosol)

119. anteisoheptadecanoyl-1-acylglycerol-3-phosphate O-acyltransferase (rxn10215_c0), EC 2.3.1.51
   fa12coa + 1-anteisoheptadecanoyl-sn-glycerol 3-phosphate => CoA + H+ + 1,2-dianteisoheptadecanoyl-sn-glycerol 3-phosphate  (cytosol)
   Genes: MPN299

120. anteisoheptadecanoyl-phosphatidate cytidylyltransferase (rxn10221_c0), EC 2.7.7.41
   CTP + 1,2-dianteisoheptadecanoyl-sn-glycerol 3-phosphate <=> PPi + H+ + CDP-1,2-dianteisoheptadecanoylglycerol  (cytosol)
   Genes: MPN637

121. anteisoheptadecanoyl-CDPdiacylglycerol:sn-glycerol-3-phosphate 3-phosphatidyltransferase (rxn10260_c0), EC 2.7.8.5
   Glycerol-3-phosphate + CDP-1,2-dianteisoheptadecanoylglycerol <=> CMP + Dianteisoheptadecanoylphosphatidylglycerophosphate  (cytosol)
   Genes: MPN253

122. anteisoheptadecanoyl-Phosphatidylglycerophosphate phosphohydrolase (rxn10266_c0), EC 3.1.3.27
   H2O + Dianteisoheptadecanoylphosphatidylglycerophosphate => Phosphate + H+ + Dianteisoheptadecanoylphosphatidylglycerol  (cytosol)

123. anteisoheptadecanoyl-cardiolipin synthase (rxn10338_c0)
   2 Dianteisoheptadecanoylphosphatidylglycerol => Glycerol + Anteisoheptadecanoylcardiolipin (B. subtilis)  (cytosol)

124. anteisoheptadecanoyl-CDPdiacylglycerol-serine O-phosphatidyltransferase (rxn10227_c0), EC 2.7.8.8
   L-Serine + CDP-1,2-dianteisoheptadecanoylglycerol => CMP + 2 H+ + Dianteisoheptadecanoylphosphatidylserine  (cytosol)

125. anteisoheptadecanoyl-phosphatidylserine decarboxylase (rxn10233_c0), EC 4.1.1.65
   2 H+ + Dianteisoheptadecanoylphosphatidylserine => CO2 + Dianteisoheptadecanoylphosphatidylethanolamine  (cytosol)

126. anteisoheptadecanoyl-glycerol-3-phosphate O-acyltransferase (rxn10206_c0), EC 2.3.1.15
   Glycerol-3-phosphate + fa12coa => CoA + 1-anteisoheptadecanoyl-sn-glycerol 3-phosphate  (cytosol)
   Genes: MPN350 and MPN546

127. rxn12060 (rxn12060_c0)
   2 S-Adenosyl-homocysteine + 2 H+ + Theophylline => 2 S-Adenosyl-L-methionine + XAN  (cytosol)

128. Spermidine synthase (rxn13085_c0)
   S-Adenosyl-L-methionine + Putrescine => CO2 + 5-Methylthioadenosine + Spermidine  (cytosol)

129. L-Arginine,NADPH:oxygen oxidoreductase (nitric-oxide-forming) (rxn00399_c0), EC 1.14.13.39
   2 H2O + NADP + H+ + 2 Citrulline + 2 NO => NADPH + 3 O2 + 2 L-Arginine  (cytosol)

130. (S)-2-Aceto-2-hydroxybutanoate pyruvate-lyase (carboxylating) (rxn03194_c0), EC 2.2.1.6
   2-Oxobutyrate + 2-Hydroxyethyl-ThPP => TPP + 2-Aceto-2-hydroxybutanoate  (cytosol)

131. citrate hydroxymutase (rxn00973_c0), EC 4.2.1.3
   Citrate => Isocitrate  (cytosol)

132. Nucleoside triphosphatase (rxn13139_c0)
   3 Phosphate + 3 H+ + Guanosine => 3 H2O + GTP  (cytosol)

133. Nitrogen:(NAD) oxidoreductase (N2O-forming) (rxn11937_c0), EC 1.7.99.6
   H2O + NAD + N2 => NADH + H+ + Nitrous oxide  (cytosol)

134. rxn12008 (rxn12008_c0), EC 2.5.1.-
   Isopentenyldiphosphate + all-trans-Heptaprenyl diphosphate => PPi + H+ + Farnesylfarnesylgeraniol  (cytosol)

135. menaquinone biosynthesis protein-related (rxn04675_c0), EC 2.5.1.64, 4.1.1.71, 4.1.3.-
   2-Oxoglutarate + H+ + Isochorismate => CO2 + Pyruvate + SHCHC  (cytosol)

136. 2-Acetolactate pyruvate-lyase (carboxylating) (rxn02185_c0), EC 2.2.1.6
   Pyruvate + 2-Hydroxyethyl-ThPP => TPP + ALCTT  (cytosol)

137. 2-octaprenyl-6-methoxyphenol hydroxylase (rxn12224_c0)
   O2 + 2-Octaprenyl-6-methoxyphenol => H2O + 2-Octaprenyl-6-methoxy-1,4-benzoquinone  (cytosol)

138. Nucleoside triphosphatase (rxn13140_c0)
   3 Phosphate + 3 H+ + Deoxyguanosine => 3 H2O + dGTP  (cytosol)

139. stearoyl-cardiolipin synthase (rxn10336_c0)
   2 Phosphatidylglycerol dioctadecanoyl => Glycerol + Stearoylcardiolipin (B. subtilis)  (cytosol)

140. rxn00050 (rxn00050_c0), EC 1.14.13.-
   2 Hydantoin-propionate => O2 + 2 H+ + 2 4-Imidazolone-5-propanoate  (cytosol)

141. 2-Aminobenzoate carboxy-lyase (rxn00731_c0), EC 4.1.1.24
   H+ + Anthranilate => CO2 + Aniline  (cytosol)

142. 4-Aminobenzoate carboxy-lyase (rxn01356_c0), EC 4.1.1.24
   CO2 + Aniline => H+ + ABEE  (cytosol)

143. (3R)-3-Hydroxypalmitoyl-[acyl-carrier-protein] hydro-lyase (rxn13846_c0)
   H2O + Tetradecenoyl-ACP => HMA  (cytosol)

144. 2-octaprenylphenol hydroxylase (rxn12225_c0)
   O2 + 2 2-Octaprenylphenol => 2 2-Octaprenyl-6-hydroxyphenol  (cytosol)

145. 4-hydroxy-benzyl-alcohol dehydrogenase (rxn12239_c0)
   NAD + 4-Hydroxy-benzylalcohol => NADH + H+ + p-Hydroxybenzaldehyde  (cytosol)

146. Enoyl-CoA hydratase/aldolase (rxn12676_c0)
   Acetyl-CoA + p-Hydroxybenzaldehyde => H2O + 4-Coumaroyl-CoA  (cytosol)

147. coproporphyrinogen oxidase (rxn12220_c0)
   2 O2 + 2 H+ + CoproporphyrinogenIII => 2 CO2 + 2 H2O2 + ProtoporphyrinogenIX  (cytosol)

148. Allantoin amidohydrolase (rxn01748_c0), EC 3.5.2.5
   Allantoate => H2O + Allantoin  (cytosol)

149. peptide-methionine:thioredoxin-disulfide S-oxidoreductase (rxn07438_c0), EC 1.8.4.12
   H2O + trdox + Peptide-L-methionine <=> trdrd + Peptide-L-methionine (R)-S-oxide  (cytosol)
   Genes: MPN662

150. hydrogen peroxide reductase (thioredoxin) (rxn09296_c0), EC 1.11.1.-
   H2O2 + trdrd => 2 H2O + trdox  (cytosol)
   Genes: MPN263

151. acetyl-phosphate ammonia:thioredoxin disulfide oxidoreductase(glycine-forming) (rxn11676_c0), EC 1.21.4.2
   H2O + NH3 + Acetylphosphate + trdox => Phosphate + Glycine + H+ + trdrd  (cytosol)

Genes: MPN261, MPN014, MPN007, MPN618, MPN450, MPN357, MPN123, MPN001, MPN122, MPN229, MPN301, MPN378, MPN353, MPN003, MPN004, MPN686, MPN341, MPN426, MPN340, MPN300, MPN186, MPN572, MPN470, MPN253, MPN350, MPN546, MPN637, MPN299, MPN267, MPN246, MPN659, MPN681, MPN191, MPN515, MPN154, MPN545, MPN352, MPN516, MPN069, MPN177, MPN182, MPN616, MPN231, MPN181, MPN622, MPN173, MPN669, MPN418, MPN265, MPN384, MPN252, MPN325, MPN105, MPN541, MPN553, MPN226, MPN171, MPN166, MPN327, MPN277, MPN356, MPN190, MPN192, MPN116, MPN168, MPN106, MPN682, MPN228, MPN543, MPN117, MPN230, MPN238, MPN164, MPN617, MPN005, MPN237, MPN360, MPN222, MPN175, MPN178, MPN188, MPN179, MPN296, MPN538, MPN658, MPN624, MPN170, MPN167, MPN556, MPN520, MPN169, MPN180, MPN225, MPN174, MPN471, MPN539, MPN446, MPN678, MPN236, MPN660, MPN480, MPN023, MPN045, MPN208, MPN165, MPN172, MPN189, MPN540, MPN220, MPN046, MPN183, MPN176, MPN662, MPN250, MPN390, MPN263